One subsystem of RA2 (SystemsBioinformatics/pub-data), a genome-scale metabolic model of Pseudomonas putida KT2440: 4 reactions and 2 genes.

1. octanoyl-[acp]:protein N6-octanoyltransferase, EC 2.3.1.181
   Octanoyl-[acp] + Apoprotein ⇌ Acyl-carrier protein + Protein N6-(octanoyl)lysine  (system)
   Genes: PP_4801

2. lipoyl-[acp]:protein N6-lipoyltransferase, EC 2.3.1.181
   Lipoyl-[acp] + Apoprotein ⇌ Acyl-carrier protein + Protein N6-(lipoyl)lysine  (system)
   Genes: PP_4801

3. protein N6-(octanoyl)lysine:sulfur sulfurtransferase, EC 2.8.1.8
   2 S-Adenosyl-L-methionine + Protein N6-(octanoyl)lysine + 2 Sulfur donor ⇌ 2 L-Methionine + 2 5'-Deoxyadenosine + Protein N6-(lipoyl)lysine  (system)
   Genes: PP_4800

4. octanoyl-[acp]:sulfur sulfurtransferase, EC 2.8.1.8
   2 S-Adenosyl-L-methionine + Octanoyl-[acp] + 2 Sulfur donor ⇌ 2 L-Methionine + 2 5'-Deoxyadenosine + Lipoyl-[acp]  (system)
   Genes: PP_4800

Genes: PP_4801, PP_4800

Subsystem: Lipoic acid metabolism